Vitamin B12 metabolism in Escherichia coli 180200
Subsystem of AGORA2 Escherichia coli 180200, a genome-scale metabolic model of Escherichia coli 180200, version 2.01. It holds 20 reactions and 12 genes.

1. adenosylcobinamide-phosphate synthase (ADCPS1), EC 6.3.1.10
   adenosyl-cobyric acid + 1-Aminopropan-2-ol + ATP -> Adenosyl cobinamide + ADP + proton + hydrogenphosphate  (cytosol)
   Genes: 1116104.3.1464.peg

2. Adenosyl cobinamide kinase (ADOCBIK), EC 2.7.1.156
   Adenosyl cobinamide + ATP -> Adenosyl cobinamide phosphate + ADP + proton  (cytosol)
   Genes: EC180200_RS12640 or (WP_000951795.1 or EC180200_RS02210)

3. Adenosyl cobinamide phosphate guanyltransferase (ACBIPGT), EC 2.7.1.156
   Adenosyl cobinamide phosphate + GTP + proton -> Adenosine-GDP-cobinamide + Diphosphate  (cytosol)
   Genes: 1116104.3.2375_35.peg

4. Adenosylcobalamin 5-phosphate synthase (ADOCBLS), EC 3.1.3.73
   Adenosine-GDP-cobinamide + N1-(alpha-D-ribosyl)-5,6-dimethylbenzimidazole -> Adenosylcobalamin + GMP + proton  (cytosol)
   Genes: 1116104.3.2374_37.peg

5. cob(I)alamin adenosyltransferase (CBLAT), EC 2.5.1.17
   ATP + Cob(I)alamin + proton <-> Adenosylcobalamin + triphosphate(5-)  (cytosol)

6. Cobinamide adenyltransferase (CBIAT), EC 2.5.1.17
   ATP + Cobinamide + proton <-> Adenosyl cobinamide + triphosphate(5-)  (cytosol)

7. Adenosyl cobinamide kinase (GTP) (ADOCBIK2), EC 2.7.1.156
   Adenosyl cobinamide + GTP -> Adenosyl cobinamide phosphate + GDP + proton  (cytosol)
   Genes: EC180200_RS12640 or (EC180200_RS02210 or WP_000951795.1)

8. adenosylcobinamide-phosphate synthase (ADCPS2), EC 6.3.1.10
   adenosyl-cobyric acid + D-1-Aminopropan-2-ol O-phosphate + ATP -> Adenosyl cobinamide phosphate + ADP + proton + hydrogenphosphate  (cytosol)
   Genes: 1116104.3.1464.peg

9. precorrin-4 C11-methyltransferase (CPC4MT), EC 2.1.1.133
   S-Adenosyl-L-methionine + cobalt-precorrin 4 -> S-Adenosyl-L-homocysteine + cobalt-precorrin 5 + proton  (cytosol)

10. S adenosyl L methionine precorrin 1 C methyltransferase (P1CM)
   S-Adenosyl-L-methionine + Precorrin 1 <-> S-Adenosyl-L-homocysteine + dihydrosirohydrochlorin  (cytosol)
   Genes: EC180200_RS19915

11. S adenosyl L methionine uroporphyrinogen III C methyltransferase (UPP3MT3)
   S-Adenosyl-L-methionine + Uroporphyrinogen III <-> S-Adenosyl-L-homocysteine + proton + Precorrin 1  (cytosol)
   Genes: EC180200_RS19915

12. sirohydrochlorin dehydrogenase (NAD) (SHCHD2), EC 1.3.1.76, 2.1.1.107
   dihydrosirohydrochlorin + Nicotinamide adenine dinucleotide -> proton + Nicotinamide adenine dinucleotide - reduced + sirohydrochlorin  (cytosol)
   Genes: 1116104.3.3787_1_2.peg or 1116104.3.3787_1_2.peg

13. sirohydrochlorin ferrochelatase (SHCHF), EC 2.1.1.107, 1.3.1.76, 4.99.1.4
   Fe2+ + sirohydrochlorin -> 3 proton + Siroheme  (cytosol)
   Genes: EC180200_RS19915

14. precorrin-5 C1-methyltransferase (CPC5MT), EC 2.1.1.-
   S-Adenosyl-L-methionine + cobalt-precorrin 5 + Water -> Acetaldehyde + S-Adenosyl-L-homocysteine + cobalt-precorrin 6 + proton  (cytosol)

15. Oxygen Independent coproporphyrinogen-III oxidase (CPPPGO2), EC 1.3.99.22
   2 S-Adenosyl-L-methionine + Coproporphyrinogen III -> 2 Carbon dioxide + 2 5-Deoxyadenosine + 2 L-methionine + Protoporphyrinogen IX  (cytosol)
   Genes: EC180200_RS22765

16. protoporphyrinogen oxidase (anaerobic) (PPPGO3), EC 1.3.3.4
   3 Fumarate + Protoporphyrinogen IX -> Protoporphyrin + 3 Succinate  (cytosol)
   Genes: EC180200_RS22695

17. cob(II)yrinic acid a,c-diamide reductase (CYRDAR), EC 1.16.8.1
   2 Cob(II)yrinate a,c diamide + Nicotinamide adenine dinucleotide - reduced -> 2 Cob(I)yrinate a,c diamide + proton + Nicotinamide adenine dinucleotide  (cytosol)

18. cob(I)yrinic acid a,c-diamide adenosyltransferase (CYRDAAT), EC 2.5.1.17
   ATP + Cob(I)yrinate a,c diamide + proton -> Adenosyl cobyrinate diamide + triphosphate(5-)  (cytosol)
   Genes: 1116104.3.1647_29.peg

19. L threonine kinase (LTHRK), EC 2.7.1.177
   ATP + L-threonine -> ADP + proton + L-Threonine O-3-phosphate  (cytosol)

20. alpha-ribazole 5-phosphate phosphatase (RZ5PP), EC 3.1.3.-
   N1-(5-Phospho-alpha-D-ribosyl)-5,6-dimethylbenzimidazole + Water -> hydrogenphosphate + N1-(alpha-D-ribosyl)-5,6-dimethylbenzimidazole  (cytosol)
   Genes: EC180200_RS05045